A KEGG organism pathway
Organism: Listeria ivanovii subsp. ivanovii WSLC 3010 (Prokaryotes > Bacteria > Bacilli > Listeria)
Projected from a reference pathway through KEGG orthologs, so not all of it need apply to this organism.

Reaction sequence 1:
1. Pyruvate + Thiamin diphosphate => 2-(alpha-Hydroxyethyl)thiamine diphosphate. Pyruvate + Thiamin diphosphate <=> 2-(alpha-Hydroxyethyl)thiamine diphosphate + CO2 (R00014, EC 1.2.4.1). Catalysed by pyruvate dehydrogenase E1 component subunit alpha: JL52_05310; pyruvate dehydrogenase E1 component subunit beta: JL52_05315.
2. 2-(alpha-Hydroxyethyl)thiamine diphosphate + Enzyme N6-(lipoyl)lysine <=> [Dihydrolipoyllysine-residue acetyltransferase] S-acetyldihydrolipoyllysine + Thiamin diphosphate (R03270, EC 1.2.4.1). Catalysed by pyruvate dehydrogenase E1 component subunit alpha: JL52_05310; pyruvate dehydrogenase E1 component subunit beta: JL52_05315.
3. [Dihydrolipoyllysine-residue acetyltransferase] S-acetyldihydrolipoyllysine => Acetyl-CoA + Enzyme N6-(dihydrolipoyl)lysine. Acetyl-CoA + Enzyme N6-(dihydrolipoyl)lysine <=> CoA + [Dihydrolipoyllysine-residue acetyltransferase] S-acetyldihydrolipoyllysine (R02569, EC 2.3.1.12). Catalysed by pyruvate dehydrogenase E2 component (dihydrolipoyllysine-residue acetyltransferase): JL52_05320.
Alternative to steps 1-3: Pyruvate => Acetyl-CoA. Pyruvate + CoA + NAD+ <=> Acetyl-CoA + CO2 + NADH + H+ (R00209, EC 1.2.1.104). Catalysed by pyruvate dehydrogenase E1 component subunit alpha: JL52_05310; pyruvate dehydrogenase E1 component subunit beta: JL52_05315; dihydrolipoyl dehydrogenase: JL52_05325, JL52_06965; pyruvate dehydrogenase E2 component (dihydrolipoyllysine-residue acetyltransferase): JL52_05320. Alternatively: 2 Reduced ferredoxin + Acetyl-CoA + CO2 + 2 H+ <=> 2 Oxidized ferredoxin + Pyruvate + CoA (R01196, EC 1.2.7.1). Catalysed by pyruvate-ferredoxin/flavodoxin oxidoreductase: JL52_04130. Alternatively: Pyruvate + CoA + Oxidized flavodoxin <=> Acetyl-CoA + CO2 + Reduced flavodoxin (R10866, EC 1.2.8.1). Catalysed by pyruvate-ferredoxin/flavodoxin oxidoreductase: JL52_04130.
4. Enzyme N6-(dihydrolipoyl)lysine <=> Enzyme N6-(lipoyl)lysine. Enzyme N6-(dihydrolipoyl)lysine + NAD+ <=> Enzyme N6-(lipoyl)lysine + NADH + H+ (R07618, EC 1.8.1.4). Catalysed by dihydrolipoyl dehydrogenase: JL52_05325, JL52_06965.

Reaction sequence 2:
1. Glycine + Lipoylprotein <=> [Protein]-S8-aminomethyldihydrolipoyllysine + CO2 (R03425, EC 1.4.4.2). Catalysed by glycine cleavage system P protein (glycine dehydrogenase) subunit 1: JL52_06855; glycine cleavage system P protein (glycine dehydrogenase) subunit 2: JL52_06860.
2. [Protein]-S8-aminomethyldihydrolipoyllysine + Tetrahydrofolate <=> Dihydrolipoylprotein + 5,10-Methylenetetrahydrofolate + Ammonia (R04125, EC 2.1.2.10). Catalysed by glycine cleavage system T protein (aminomethyltransferase): JL52_06850.
3. Dihydrolipoylprotein <=> Lipoylprotein. Dihydrolipoylprotein + NAD+ <=> Lipoylprotein + NADH + H+ (R03815, EC 1.8.1.4). Catalysed by dihydrolipoyl dehydrogenase: JL52_05325, JL52_06965.
4. From the substrate of step 2: Glycine + Tetrahydrofolate => Ammonia + 5,10-Methylenetetrahydrofolate. Glycine + Tetrahydrofolate + NAD+ <=> 5,10-Methylenetetrahydrofolate + Ammonia + CO2 + NADH + H+ (R01221, EC 1.4.1.27). Catalysed by glycine cleavage system P protein (glycine dehydrogenase) subunit 1: JL52_06855; glycine cleavage system P protein (glycine dehydrogenase) subunit 2: JL52_06860; dihydrolipoyl dehydrogenase: JL52_05325, JL52_06965; glycine cleavage system T protein (aminomethyltransferase): JL52_06850; glycine cleavage system H protein: JL52_12315.

Further reactions:
Dihydrolipoylprotein => Enzyme N6-(dihydrolipoyl)lysine. Dihydrolipoylprotein + Lipoyl-carrier protein E2 <=> Glycine cleavage system H + Enzyme N6-(dihydrolipoyl)lysine (R12432, EC 2.3.1.204). Catalysed by lipoyl-[GcvH]:protein N-lipoyltransferase: JL52_13060.
Links Enzyme N6-(dihydrolipoyl)lysine + 2-Methylpropanoyl-CoA and [Dihydrolipoyllysine-residue (2-methylpropanoyl)transferase] S-(2-methylpropanoyl)dihydrolipoyllysine. 2-Methylpropanoyl-CoA + Enzyme N6-(dihydrolipoyl)lysine <=> CoA + [Dihydrolipoyllysine-residue (2-methylpropanoyl)transferase] S-(2-methylpropanoyl)dihydrolipoyllysine (R02662, EC 2.3.1.168). Catalysed by 2-oxoisovalerate dehydrogenase E2 component (dihydrolipoyl transacylase): JL52_06980.
Links Enzyme N6-(dihydrolipoyl)lysine + (S)-2-Methylbutanoyl-CoA and [Dihydrolipoyllysine-residue (2-methylpropanoyl)transferase] S-(2-methylbutanoyl)dihydrolipoyllysine. (S)-2-Methylbutanoyl-CoA + Enzyme N6-(dihydrolipoyl)lysine <=> CoA + [Dihydrolipoyllysine-residue (2-methylpropanoyl)transferase] S-(2-methylbutanoyl)dihydrolipoyllysine (R03174, EC 2.3.1.168). Catalysed by 2-oxoisovalerate dehydrogenase E2 component (dihydrolipoyl transacylase): JL52_06980.
Links Enzyme N6-(dihydrolipoyl)lysine + 3-Methylbutanoyl-CoA and [Dihydrolipoyllysine-residue (2-methylpropanoyl)transferase] S-(3-methylbutanoyl)dihydrolipoyllysine. 3-Methylbutanoyl-CoA + Enzyme N6-(dihydrolipoyl)lysine <=> CoA + [Dihydrolipoyllysine-residue (2-methylpropanoyl)transferase] S-(3-methylbutanoyl)dihydrolipoyllysine (R04097, EC 2.3.1.168). Catalysed by 2-oxoisovalerate dehydrogenase E2 component (dihydrolipoyl transacylase): JL52_06980.
Links Thiamin diphosphate + 3-Methyl-2-oxobutanoic acid and 2-Methyl-1-hydroxypropyl-ThPP. 3-Methyl-2-oxobutanoic acid + Thiamin diphosphate <=> 2-Methyl-1-hydroxypropyl-ThPP + CO2 (R07599, EC 1.2.4.4). Catalysed by 2-oxoisovalerate dehydrogenase E1 component subunit alpha: JL52_06970; 2-oxoisovalerate dehydrogenase E1 component subunit beta: JL52_06975.
Links 2-Methyl-1-hydroxypropyl-ThPP + Enzyme N6-(lipoyl)lysine and Thiamin diphosphate + [Dihydrolipoyllysine-residue (2-methylpropanoyl)transferase] S-(2-methylpropanoyl)dihydrolipoyllysine. 2-Methyl-1-hydroxypropyl-ThPP + Enzyme N6-(lipoyl)lysine <=> [Dihydrolipoyllysine-residue (2-methylpropanoyl)transferase] S-(2-methylpropanoyl)dihydrolipoyllysine + Thiamin diphosphate (R07600, EC 1.2.4.4). Catalysed by 2-oxoisovalerate dehydrogenase E1 component subunit alpha: JL52_06970; 2-oxoisovalerate dehydrogenase E1 component subunit beta: JL52_06975.
Links Thiamin diphosphate + 4-Methyl-2-oxopentanoate and 3-Methyl-1-hydroxybutyl-ThPP. 4-Methyl-2-oxopentanoate + Thiamin diphosphate <=> 3-Methyl-1-hydroxybutyl-ThPP + CO2 (R07601, EC 1.2.4.4). Catalysed by 2-oxoisovalerate dehydrogenase E1 component subunit alpha: JL52_06970; 2-oxoisovalerate dehydrogenase E1 component subunit beta: JL52_06975.
Links 3-Methyl-1-hydroxybutyl-ThPP + Enzyme N6-(lipoyl)lysine and Thiamin diphosphate + [Dihydrolipoyllysine-residue (2-methylpropanoyl)transferase] S-(3-methylbutanoyl)dihydrolipoyllysine. 3-Methyl-1-hydroxybutyl-ThPP + Enzyme N6-(lipoyl)lysine <=> [Dihydrolipoyllysine-residue (2-methylpropanoyl)transferase] S-(3-methylbutanoyl)dihydrolipoyllysine + Thiamin diphosphate (R07602, EC 1.2.4.4). Catalysed by 2-oxoisovalerate dehydrogenase E1 component subunit alpha: JL52_06970; 2-oxoisovalerate dehydrogenase E1 component subunit beta: JL52_06975.
Links Thiamin diphosphate + (S)-3-Methyl-2-oxopentanoic acid and 2-Methyl-1-hydroxybutyl-ThPP. (S)-3-Methyl-2-oxopentanoic acid + Thiamin diphosphate <=> 2-Methyl-1-hydroxybutyl-ThPP + CO2 (R07603, EC 1.2.4.4). Catalysed by 2-oxoisovalerate dehydrogenase E1 component subunit alpha: JL52_06970; 2-oxoisovalerate dehydrogenase E1 component subunit beta: JL52_06975.
Links 2-Methyl-1-hydroxybutyl-ThPP + Enzyme N6-(lipoyl)lysine and Thiamin diphosphate + [Dihydrolipoyllysine-residue (2-methylpropanoyl)transferase] S-(2-methylbutanoyl)dihydrolipoyllysine. 2-Methyl-1-hydroxybutyl-ThPP + Enzyme N6-(lipoyl)lysine <=> [Dihydrolipoyllysine-residue (2-methylpropanoyl)transferase] S-(2-methylbutanoyl)dihydrolipoyllysine + Thiamin diphosphate (R07604, EC 1.2.4.4). Catalysed by 2-oxoisovalerate dehydrogenase E1 component subunit alpha: JL52_06970; 2-oxoisovalerate dehydrogenase E1 component subunit beta: JL52_06975.
(R)-Lipoate => Lipoyl-AMP. ATP + (R)-Lipoate <=> Diphosphate + Lipoyl-AMP (R07770, EC 6.3.1.20). Catalysed by lipoate---protein ligase: JL52_03800, JL52_04680.
Octanoic acid => [Lipoyl-carrier protein E2]-N6-octanoyl-L-lysine. ATP + Octanoic acid + Lipoyl-carrier protein E2 <=> [Lipoyl-carrier protein E2]-N6-octanoyl-L-lysine + AMP + Diphosphate (R12429, EC 6.3.1.20). Catalysed by lipoate---protein ligase: JL52_03800, JL52_04680.
(R)-Lipoate => Lipoylprotein. ATP + (R)-Lipoate + Glycine cleavage system H <=> Lipoylprotein + AMP + Diphosphate (R12433, EC 6.3.1.20). Catalysed by lipoate---protein ligase: JL52_03800, JL52_04680.
Dihydrolipoate => Dihydrolipoyl-AMP. ATP + Dihydrolipoate <=> Dihydrolipoyl-AMP + Diphosphate (R12434). Catalysed by lipoate---protein ligase: JL52_03800, JL52_04680.
(R)-Lipoate => Enzyme N6-(lipoyl)lysine. ATP + (R)-Lipoate + Lipoyl-carrier protein E2 <=> Enzyme N6-(lipoyl)lysine + AMP + Diphosphate (R12449, EC 6.3.1.20). Catalysed by lipoate---protein ligase: JL52_03800, JL52_04680.

Name of this pathway: Lipoic acid metabolism - Listeria ivanovii subsp. ivanovii WSLC 3010
KEGG pathway lii00785
Class: Metabolism > Metabolism of cofactors and vitamins

Modules complete in this genome:
Glycine cleavage system (M00621)
Pyruvate oxidation, pyruvate => acetyl-CoA (M00307)
